One subsystem of AGORA2 Acinetobacter baumannii AB 2008 15 69, a genome-scale metabolic model of Acinetobacter baumannii AB 2008 15 69, version 2.01: 12 reactions and 26 genes.

reaction | equation | compartment | EC | gene rule | PMID
Acetyl-CoA:acetoacetyl-CoA transferase, reversible | Acetoacetyl-CoA + Acetate <-> Acetoacetate + Acetyl-CoA | cytosol | 2.8.3.8 | unknown gene and B754_RS0101360 | -
acetoin dehydrogenase complex | (R)-Acetoin + CoA + NAD+ <-> Acetaldehyde + Acetyl-CoA + H+ + NADH | cytosol | 2.3.1.190 | B754_RS0101190 and B754_RS0101205 and B754_RS0101200 and B754_RS0101195 | -
Acetyl-CoA:butyrate-CoA transferase, reversible | Acetate + Butanoyl-CoA <-> Acetyl-CoA + Butyrate | cytosol | 2.8.3.8 | unknown gene and B754_RS0101360 | -
acyl-CoA dehydrogenase (hexanoyl-CoA) | H+ + trans-Hex-2-enoyl-CoA + NADH <-> Hexanoyl-CoA (n-C6:0CoA) + NAD+ | cytosol | 1.3.8.1 | B754_RS0113245 or B754_RS0114285 or B754_RS0118105 or B754_RS0113425 or B754_RS0117730 or B754_RS0118385 | -
R R butanediol dehydrogenase | R R 2 3 Butanediol + NAD+ <-> (R)-Acetoin + H+ + NADH | cytosol | 1.1.1.4 | B754_RS0101215 | -
Hydroxymethylglutaryl-CoA lyase | Hydroxymethylglutaryl-CoA -> Acetoacetate + Acetyl-CoA | cytosol | 4.1.3.4 | B754_RS0103200 or B754_RS0102955 | -
malate decarboxylating oxidoreductase (decarboxylating) | D-Malate + NAD+ -> CO2 + NADH + Pyruvate | cytosol | 1.1.1.83 | B754_RS0118880 and B754_RS0118880 | -
acetoacetyl-CoA reductase reversible | Acetoacetyl-CoA + H+ + NADPH -> (S)-3-hydroxybutanoyl-CoA(4-) + NADP+ | cytosol | - | B754_RS0103130 | -
(S)-3-Hydroxybutanoyl-coa[c] 3-epimerase | (S)-3-hydroxybutanoyl-CoA(4-) <-> (R)-3-hydroxybutanoyl-CoA(4-) | cytosol | 5.1.2.3 | B754_RS0106115 or B754_RS0109920 | -
(S,S)-Butane-2,3-diol:NAD+ oxidoreductase | (S,S)-2,3-Butanediol + NAD+ <-> (S)-Acetoin + H+ + NADH | cytosol | 1.1.1.76 | B754_RS0101215 or B754_RS0101210 | -
acyl-CoA dehydrogenase (butanoyl-CoA) | crotonoyl-CoA(4-) + H+ + NADH <-> Butanoyl-CoA + NAD+ | cytosol | 1.3.8.1 | (B754_RS0114285 or B754_RS0113245 or B754_RS0117730 or B754_RS0118385 or B754_RS0118105 or B754_RS0113425) or (B754_RS0106530 or B754_RS0117920 or B754_RS0104675 or B754_RS0103090 or B754_RS0113285 or B754_RS0103145) | -
acyl-CoA dehydrogenase (butanoyl-CoA) | Butanoyl-CoA + FAD -> crotonoyl-CoA(4-) + FADH2 | cytosol | - | B754_RS0103220 | -

Genes: B754_RS0106115, B754_RS0109920, B754_RS0101360, B754_RS0114285, B754_RS0113245, B754_RS0117730, B754_RS0118385, B754_RS0118105, B754_RS0113425, B754_RS0106530, B754_RS0117920, B754_RS0104675, B754_RS0103090, B754_RS0113285, B754_RS0103145, B754_RS0103220, B754_RS0101190, B754_RS0101205, B754_RS0101200, B754_RS0101195, B754_RS0101215, B754_RS0103200, B754_RS0102955, B754_RS0118880, B754_RS0103130, B754_RS0101210

Subsystem: Butanoate metabolism